Phospholipid Biosynthesis in Saccharomyces cerevisiae S288C
Subsystem of iMM904_NADcorrected_1127_MTHFDi (tlawrence3/Tasmanian-Devil), a genome-scale metabolic model of Saccharomyces cerevisiae S288C. It holds 30 reactions and 29 genes.

- ATP + Choline => ADP + Choline_phosphate + H in the cytoplasm. Choline kinase (EC 2.7.1.32), encoded by CKI1 [YLR133W].
- Choline_phosphate + CTP + H => CDPcholine + Diphosphate in the cytoplasm. choline phosphate cytididyltransferase (EC 2.7.7.15), encoded by PCT1 [YGR202C].
- 0.01 1 2 Diacylglycerol yeast specific + CDPcholine => CMP + H + 0.01 Phosphatidylcholine yeast specific in the cytoplasm. diacylglycerol cholinephosphotransferase yeast specific, encoded by CPT1 [YNL130C] or EPT1 [YHR123W].
- CTP + H + 0.01 Phosphatidate yeast specific <=> 0.01 CDPdiacylglycerol yeast specific + Diphosphate in the mitochondrion. CDP Diacylglycerol synthetase yeast specific mitochondrial, encoded by CDS1 [YBR029C].
- 0.01 CDPdiacylglycerol yeast specific + L_Serine <=> CMP + H + 0.01 phosphatidylserine yeast specific in the mitochondrion. phosphatidylserine synthase yeast specific mitochondrial, encoded by CHO1 [YER026C].
- H + 0.01 phosphatidylserine yeast specific => CO2 + 0.01 phosphatidylethanolamine yeast specific in the mitochondrion. phosphatidylserine decarboxylase yeast specific mitochondrial, encoded by PSD1 [YNL169C].
- ATP + Ethanolamine => ADP + Ethanolamine_phosphate + H in the cytoplasm. Ethanolamine kinase (EC 2.7.1.82), encoded by EKI1 [YDR147W].
- CTP + Ethanolamine_phosphate + H => CDPethanolamine + Diphosphate in the cytoplasm. phosphoethanolamine cytidyltransferase (EC 2.7.7.14), encoded by ECT1 [YGR007W].
- 0.01 1 2 Diacylglycerol yeast specific + CDPethanolamine <=> CMP + H + 0.01 phosphatidylethanolamine yeast specific in the cytoplasm. Ethanolaminephosphotransferase yeast specific, encoded by EPT1 [YHR123W].
- S Adenosyl L methionine + 0.01 phosphatidylethanolamine yeast specific => S Adenosyl L homocysteine + H + 0.01 Phosphatidyl N methylethanolamine yeast specific in the cytoplasm. phosphatidylethanolamine N methyltransferase yeast specific, encoded by CHO2 [YGR157W].
- S Adenosyl L methionine + 0.01 Phosphatidyl N methylethanolamine yeast specific => S Adenosyl L homocysteine + H + 0.01 Phosphatidyl N dimethylethanolamine in the cytoplasm. methylene fatty acyl phospholipid synthase yeast specific, encoded by OPI3 [YJR073C].
- S Adenosyl L methionine + 0.01 Phosphatidyl N dimethylethanolamine => S Adenosyl L homocysteine + H + 0.01 Phosphatidylcholine yeast specific in the cytoplasm. Phosphatidyl N methylethanolamine N methyltransferase yeast specific, encoded by OPI3 [YJR073C].
- 0.02 Decanoyl CoA n C100CoA + 0.06 Dodecanoyl CoA n C120CoA + Glycerol 3 phosphate + 0.17 Hexadecenoyl CoA n C161CoA + 0.09 Octadecynoyl CoA n C182CoA + 0.24 Octadecenoyl CoA n C181CoA + 0.27 Palmitoyl CoA n C160CoA + 0.05 Stearoyl CoA n C180CoA + 0.1 Tetradecanoyl CoA n C140CoA => 0.01 1 Acyl sn glycerol 3 phosphate + Coenzyme_A in the cytoplasm. glycerol 3 phosphate acyltransferase glycerol 3 phosphate yeast specific, encoded by GPT2 [YKR067W] or SCT1 [YBL011W].
- 0.01 1 Acyl sn glycerol 3 phosphate + 0.02 Decanoyl CoA n C100CoA + 0.06 Dodecanoyl CoA n C120CoA + 0.17 Hexadecenoyl CoA n C161CoA + 0.09 Octadecynoyl CoA n C182CoA + 0.24 Octadecenoyl CoA n C181CoA + 0.27 Palmitoyl CoA n C160CoA + 0.05 Stearoyl CoA n C180CoA + 0.1 Tetradecanoyl CoA n C140CoA => Coenzyme_A + 0.01 Phosphatidate yeast specific in the cytoplasm. 1 Acyl glycerol 3 phosphate acyltransferase yeast specific, encoded by SLC1 [YDL052C].
- H2O + 0.01 Phosphatidate yeast specific => 0.01 1 2 Diacylglycerol yeast specific + Phosphate in the cytoplasm. diacylglycerol pyrophosphate phosphatase yeast specific, encoded by LPP1 [YDR503C] or DPP1 [YDR284C].
- CTP + H + 0.01 Phosphatidate yeast specific <=> 0.01 CDPdiacylglycerol yeast specific + Diphosphate in the cytoplasm. CDP Diacylglycerol synthetase yeast specific, encoded by CDS1 [YBR029C].
- 0.01 CDPdiacylglycerol yeast specific + myo_Inositol => CMP + H + 0.01 phosphatidyl 1D myo inositol yeast specific in the cytoplasm. phosphatidylinositol synthase yeast specific, encoded by PIS1 [YPR113W].
- 0.01 CDPdiacylglycerol yeast specific + L_Serine <=> CMP + H + 0.01 phosphatidylserine yeast specific in the cytoplasm. phosphatidylserine synthase yeast specific, encoded by CHO1 [YER026C].
- ATP + 0.01 Phosphatidate yeast specific => ADP + 0.01 diacylglycerol pyrophosphate yeast specific in the cytoplasm. phosphatidate kinase yeast specific, no gene assigned.
- 0.01 diacylglycerol pyrophosphate yeast specific + H2O => H + 0.01 Phosphatidate yeast specific + Phosphate in the cytoplasm. lipid phosphate phosphatase yeast specific, encoded by DPP1 [YDR284C] or LPP1 [YDR503C].
- 0.02 Decanoyl CoA n C100CoA + 0.06 Dodecanoyl CoA n C120CoA + Dihydroxyacetone_phosphate + 0.17 Hexadecenoyl CoA n C161CoA + 0.09 Octadecynoyl CoA n C182CoA + 0.24 Octadecenoyl CoA n C181CoA + 0.27 Palmitoyl CoA n C160CoA + 0.05 Stearoyl CoA n C180CoA + 0.1 Tetradecanoyl CoA n C140CoA => 0.01 1 Acyl glycerone 3 phosphate yeast specific + Coenzyme_A in the cytoplasm. glycerol 3 phosphate acyltransferase glycerone phosphate yeast specific, encoded by GPT2 [YKR067W] or SCT1 [YBL011W].
- 0.01 1 Acyl glycerone 3 phosphate yeast specific + H + Nicotinamide adenine dinucleotide phosphate reduced => 0.01 1 Acyl sn glycerol 3 phosphate + NADP+ in the cytoplasm. acyldihydroxyacetonephosphate reductase yeast specific, encoded by AYR1 [YIL124W].
- 0.01 1 Acyl sn glycerol 3 phosphocholine yeast specific + 0.02 Decanoyl CoA n C100CoA + 0.06 Dodecanoyl CoA n C120CoA + 0.17 Hexadecenoyl CoA n C161CoA + 0.09 Octadecynoyl CoA n C182CoA + 0.24 Octadecenoyl CoA n C181CoA + 0.27 Palmitoyl CoA n C160CoA + 0.05 Stearoyl CoA n C180CoA + 0.1 Tetradecanoyl CoA n C140CoA => Coenzyme_A + 0.01 Phosphatidylcholine yeast specific in the cytoplasm. Lyso phosphatidylcholine acyltransferase acyltransferase yeast specific, encoded by TAZ1 [YPR140W].
- D Glucose 6 phosphate => 1D myo Inositol 1 phosphate in the cytoplasm. myo Inositol 1 phosphate synthase (EC 5.5.1.4), encoded by INO1 [YJL153C].
- H2O + 1D myo Inositol 1 phosphate => myo_Inositol + Phosphate in the cytoplasm. myo inositol 1 phosphatase (EC 3.1.3.25), encoded by INM1 [YHR046C].
- H + 0.01 phosphatidylserine yeast specific => CO2 + 0.01 phosphatidylethanolamine yeast specific in the vacuole. phosphatidylserine decarboxylase yeast specific vacuolar, encoded by PSD2 [YGR170W].
- H2O + 0.01 1 Phosphatidyl D myo inositol 3 5 bisphosphate yeast specific => Phosphate + 0.01 phosphatidyl 1D myo 3 inositol yeast specific in the cytoplasm. 1 phosphatidylinositol 3 5 bisphosphate 5 phosphatase yeast specific, encoded by INP52 [YNL106C] or INP53 [YOR109W] or SAC1 [YKL212W].
- ATP + 0.01 phosphatidyl 1D myo 3 inositol yeast specific => ADP + H + 0.01 1 Phosphatidyl D myo inositol 3 5 bisphosphate yeast specific in the cytoplasm. phosphatidylinositol 3 phosphate 5 kinase yeast specfic, encoded by FAB1 [YFR019W].
- H2O + 0.01 1 Phosphatidyl D myo inositol 4 5 bisphosphate yeast specific => Phosphate + 0.01 phosphatidyl 1D myo 4 inositol yeast specific in the cytoplasm. 1 phosphatidylinositol 4 5 bisphosphate 5 phosphatase yeast specific, encoded by INP52 [YNL106C] or INP53 [YOR109W] or INP54 [YOL065C] or INP51 [YIL002C].
- ATP + 0.01 phosphatidyl 1D myo 4 inositol yeast specific => ADP + H + 0.01 1 Phosphatidyl D myo inositol 4 5 bisphosphate yeast specific in the cytoplasm. phosphatidylinositol 4 phosphate 5 kinase yeast specfic, encoded by MSS4 [YDR208W].

Genes: AYR1, SLC1, PCT1, CKI1, CPT1, EPT1, LPP1, DPP1, CDS1, EKI1, GPT2, SCT1, TAZ1, OPI3, INM1, INO1, ECT1, CHO2, INP52, INP53, SAC1, FAB1, INP54, INP51, MSS4, PIS1, PSD1, PSD2, CHO1